One subsystem of AGORA2 Coprobacillus sp 3 3 56FAA, a genome-scale metabolic model of Coprobacillus sp 3 3 56FAA, version 2.01: 9 reactions and 17 genes.

1. Alanine dehydrogenase (EC 1.4.1.1)
   L-alanine + Water + Nicotinamide adenine dinucleotide <=> proton + Nicotinamide adenine dinucleotide - reduced + Ammonium + Pyruvate  (cytosol)
   Genes: HMPREF1021_RS09180
   MetaNetX MNXR81648

2. Alanine Racemase, EC 5.1.1.1
   L-alanine <=> D-alanine  (cytosol)
   Genes: HMPREF1021_RS05600 or HMPREF1021_RS02065 or HMPREF1021_RS02070
   Rhea 20252; KEGG R00401; MetaNetX MNXR95693

3. D-alanine--D-alanine ligase (EC 6.3.2.4)
   2 D-alanine + ATP => ADP + D-Alanyl-D-alanine + proton + hydrogenphosphate  (cytosol)
   MetaNetX MNXR614

4. Argininosuccinate Lyase, EC 4.3.2.1
   N(omega)-(L-Arginino)succinate <=> L-arginine + Fumarate  (cytosol)
   Genes: HMPREF1021_RS06780
   Rhea 24023; KEGG R01086; MetaNetX MNXR95948

5. Argininosuccinate Synthase, EC 6.3.4.5
   L-aspartate + ATP + L-citrulline => AMP + N(omega)-(L-Arginino)succinate + proton + Diphosphate  (cytosol)
   Genes: HMPREF1021_RS06785
   Rhea 10935; KEGG R01954; MetaNetX MNXR95949

6. Asparagine Synthase (Glutamine-Hydrolysing), EC 6.3.5.4
   L-aspartate + ATP + L-glutamine + Water => AMP + L-asparagine + L-glutamate + proton + Diphosphate  (cytosol)
   Genes: HMPREF1021_RS15125 or HMPREF1021_RS19035 or HMPREF1021_RS14940
   Rhea 12231; KEGG R00578; MetaNetX MNXR96059

7. L-Asparagine Amidohydrolase / Cyanoamino Acid Metabolism / Nitrogen Metabolism Ec:3.5.1.1 Ec:3.5.1.38
   L-asparagine + Water => L-aspartate + Ammonium  (cytosol)
   Genes: HMPREF1021_RS15750
   MetaNetX MNXR81754

8. asparagine synthetase, EC 6.3.1.1
   L-aspartate + ATP + Ammonium => AMP + L-asparagine + proton + Diphosphate  (cytosol)
   Genes: HMPREF1021_RS10165
   MetaNetX MNXR81756

9. Aspartate Transaminase, EC 2.6.1.1
   2-Oxoglutarate + L-aspartate <=> L-glutamate + Oxaloacetate  (cytosol)
   Genes: HMPREF1021_RS15245 or HMPREF1021_RS05295 or HMPREF1021_RS13955 or HMPREF1021_RS00985 or HMPREF1021_RS09675 or HMPREF1021_RS03385
   Rhea 21827; KEGG R00355; MetaNetX MNXR96079

Subsystem: Alanine and aspartate metabolism